One subsystem of Alcanivorax-pacificus (paromita98/RECONSTRUCTION-OF-GENOME-SCALE-METABOLIC-MODEL), a genome-scale metabolic model of Isoalcanivorax pacificus: 17 reactions and 2 genes.

1. ATP:2'-deoxy-5-hydroxymethylcytidine-5'-diphosphate phosphotransferase, EC 2.7.4.6
   ATP + 2'-Deoxy-5-hydroxymethylcytidine-5'-diphosphate ⇌ ADP + 2'-Deoxy-5-hydroxymethylcytidine-5'-triphosphate  (cytosol)
   Genes: NZ_CP004387_1_794327_794755
   KEGG R00139; MetaNetX MNXR106405

2. ATP:UDP phosphotransferase, EC 2.7.4.6
   ATP + UDP ⇌ ADP + UTP  (cytosol)
   Genes: NZ_CP004387_1_794327_794755
   KEGG R00156; MetaNetX MNXR101935

3. ATP:GDP phosphotransferase, EC 2.7.4.6
   ATP + GDP ⇌ ADP + GTP  (cytosol)
   Genes: NZ_CP004387_1_794327_794755
   KEGG R00330; MetaNetX MNXR96119

4. ATP:nucleoside-diphosphate phosphotransferase, EC 2.7.4.6
   ATP + NDP ⇌ ADP + NTP  (cytosol)
   Genes: NZ_CP004387_1_794327_794755
   KEGG R00331; MetaNetX MNXR106478

5. ATP:CDP phosphotransferase, EC 2.7.4.6
   ATP + CDP ⇌ ADP + CTP  (cytosol)
   Genes: NZ_CP004387_1_794327_794755
   KEGG R00570; MetaNetX MNXR101936

6. ATP:IDP phosphotransferase, EC 2.7.4.6
   ATP + IDP ⇌ ADP + ITP  (cytosol)
   Genes: NZ_CP004387_1_794327_794755
   KEGG R00722; MetaNetX MNXR101941

7. ATP:dTDP phosphotransferase, EC 2.7.4.6
   ATP + dTDP ⇌ ADP + TTP  (cytosol)
   Genes: NZ_CP004387_1_794327_794755
   KEGG R02093; MetaNetX MNXR101937

8. ATP:dIDP phosphotransferase, EC 2.7.4.6
   ATP + dIDP ⇌ ADP + dITP  (cytosol)
   Genes: NZ_CP004387_1_794327_794755
   KEGG R03530; MetaNetX MNXR101934

9. ATP:dADP phosphotransferase, EC 2.7.4.6
   ATP + dADP ⇌ ADP + dATP  (cytosol)
   Genes: NZ_CP004387_1_794327_794755
   KEGG R01137; MetaNetX MNXR101940

10. ATP:dGDP phosphotransferase, EC 2.7.4.6
   ATP + dGDP ⇌ ADP + dGTP  (cytosol)
   Genes: NZ_CP004387_1_794327_794755
   KEGG R01857; MetaNetX MNXR96118

11. ATP:dCDP phosphotransferase, EC 2.7.4.6
   ATP + dCDP ⇌ ADP + dCTP  (cytosol)
   Genes: NZ_CP004387_1_794327_794755
   KEGG R02326; MetaNetX MNXR101939

12. ATP:dUDP phosphotransferase, EC 2.7.4.6
   ATP + dUDP ⇌ ADP + dUTP  (cytosol)
   Genes: NZ_CP004387_1_794327_794755
   KEGG R02331; MetaNetX MNXR101938

13. 2'-Deoxyadenosine 5'-diphosphate:oxidized-thioredoxin 2'-oxidoreductase, EC 1.17.4.1
   ADP + trdrd → H2O + dADP + trdox  (cytosol)
   Genes: NZ_CP004387_1_1320852_1318054
   KEGG R02017; MetaNetX MNXR104060

14. 2'-Deoxyribonucleoside diphosphate:oxidized-thioredoxin 2'-oxidoreductase, EC 1.17.4.1
   H2O + trdox + 2'-Deoxyribonucleoside diphosphate ⇌ trdrd + Ribonucleoside diphosphate  (cytosol)
   Genes: NZ_CP004387_1_1320852_1318054
   KEGG R04294; MetaNetX MNXR108790

15. 2'-Deoxyguanosine 5'-diphosphate:oxidized-thioredoxin 2'-oxidoreductase, EC 1.17.4.1
   GDP + trdrd → H2O + dGDP + trdox  (cytosol)
   Genes: NZ_CP004387_1_1320852_1318054
   KEGG R02019; MetaNetX MNXR104062

16. 2'-Deoxyuridine 5'-diphosphate:oxidized-thioredoxin 2'-oxidoreductase, EC 1.17.4.1
   UDP + trdrd → H2O + dUDP + trdox  (cytosol)
   Genes: NZ_CP004387_1_1320852_1318054
   KEGG R02018; MetaNetX MNXR104066

17. 2'-Deoxycytidine diphosphate:oxidized-thioredoxin 2'-oxidoreductase, EC 1.17.4.1
   CDP + trdrd → H2O + dCDP + trdox  (cytosol)
   Genes: NZ_CP004387_1_1320852_1318054
   KEGG R02024; MetaNetX MNXR104064

Subsystem: guanosine deoxyribonucleotides de novo biosynthesis II